L-arginine biosynthesis II (acetyl cycle) in an organism or community that the file does not name
Subsystem of 180_genome (pavan-kumar-s/community_modelling), a genome-scale metabolic model of an organism or community that the file does not name. It holds 11 reactions and 12 genes.

1. L-Glutamine amidohydrolase (rxn00189_c0), EC 6.3.5.5, 2.7.2.9
   H2O + L-Glutamine → NH3 + L-Glutamate  (cytosol)
   Genes: (NODE_1_510866_514030 and NODE_1_509796_510851) or NODE_1_2073589_2075343

2. Acetyl-CoA:L-glutamate N-acetyltransferase (rxn00192_c0), EC 2.3.1.1
   L-Glutamate + Acetyl-CoA → H+ + CoA + N-Acetyl-L-glutamate  (cytosol)
   Genes: NODE_1_2154090_2155271 or NODE_1_2152646_2153767

3. ATP:N-acetyl-L-glutamate 5-phosphotransferase (rxn01917_c0), EC 2.7.2.8
   ATP + N-Acetyl-L-glutamate ⇌ ADP + n-acetylglutamyl-phosphate  (cytosol)
   Genes: NODE_1_2155346_2156185

4. N-acetyl-L-glutamate-5-semialdehyde:NADP+ 5-oxidoreductase (phosphrylating) (rxn02465_c0), EC 1.2.1.38
   Phosphate + NADP + 2-Acetamido-5-oxopentanoate ⇌ H+ + NADPH + n-acetylglutamyl-phosphate  (cytosol)
   Genes: NODE_1_2151494_2152507

5. N2-Acetyl-L-ornithine:L-glutamate N-acetyltransferase (rxn01636_c0), EC 2.3.1.35
   L-Glutamate + N-Acetylornithine → N-Acetyl-L-glutamate + Ornithine  (cytosol)
   Genes: NODE_1_2154090_2155271 or NODE_1_2152646_2153767

6. Carbamoyl-phosphate:L-ornithine carbamoyltransferase (rxn01019_c0), EC 2.1.3.3
   Carbamoylphosphate + Ornithine ⇌ Phosphate + H+ + Citrulline  (cytosol)
   Genes: NODE_1_1707382_1706441 and NODE_1_13382_14302

7. L-Citrulline:L-aspartate ligase (AMP-forming) (rxn01434_c0), EC 6.3.4.5
   ATP + L-Aspartate + Citrulline → PPi + 2 H+ + AMP + L-Argininosuccinate  (cytosol)
   Genes: NODE_1_2151304_2150108

8. 2-(Nomega-L-arginino)succinate arginine-lyase (fumarate-forming) (rxn00802_c0), EC 4.3.2.1
   L-Argininosuccinate ⇌ L-Arginine + Fumarate  (cytosol)
   Genes: NODE_1_2149992_2148625

9. N2-Acetyl-L-ornithine:2-oxoglutarate aminotransferase (rxn01637_c0), EC 2.6.1.11, 2.6.1.69
   2-Oxoglutarate + N-Acetylornithine ⇌ L-Glutamate + 2-Acetamido-5-oxopentanoate  (cytosol)
   Genes: NODE_1_2156314_2157486

10. hydrogen-carbonate:L-glutamine amido-ligase (ADP-forming, carbamate-phosphorylating) (rxn00414_c0), EC 6.3.5.5, 2.7.2.9
   H2O + 2 ATP + L-Glutamine + H2CO3 → Phosphate + 2 H+ + 2 ADP + L-Glutamate + Carbamoylphosphate  (cytosol)
   Genes: NODE_1_510866_514030 and NODE_1_509796_510851

11. rxn07456 (rxn07456_c0), EC 6.3.5.5, 2.7.2.9
   NH3 + 2 ATP + H2CO3 → Phosphate + 2 H+ + 2 ADP + Carbamoylphosphate  (cytosol)
   Genes: NODE_1_510866_514030 and NODE_1_509796_510851